# Cardiolipin Biosynthesis CL(8:0/a-15:0/i-17:0/i-21:0) (PW423140)

Organism: Mus musculus
Category: Metabolic
Propagated by homology from PW365168

## Summary
Cardiolipin (CL) is an important component of the inner mitochondrial membrane where it constitutes about 20% of the total lipid composition. It is essential for the optimal function of numerous enzymes that are involved in mitochondrial energy metabolism (Wikipedia). Cardiolipin biosynthesis occurs mainly in the mitochondria, but there also exists an alternative synthesis route for CDP-diacylglycerol that takes place in the endoplasmic reticulum. This second route may supplement this pathway. All membrane-localized enzymes are coloured dark green in the image. First, dihydroxyacetone phosphate (or glycerone phosphate) from glycolysis is used by the cytosolic enzyme glycerol-3-phosphate dehydrogenase [NAD(+)] to synthesize sn-glycerol 3-phosphate. Second, the mitochondrial outer membrane enzyme glycerol-3-phosphate acyltransferase esterifies an acyl-group to the sn-1 position of sn-glycerol 3-phosphate to form 1-acyl-sn-glycerol 3-phosphate (lysophosphatidic acid or LPA). Third, the enzyme 1-acyl-sn-glycerol-3-phosphate acyltransferase converts LPA into phosphatidic acid (PA or 1,2-diacyl-sn-glycerol 3-phosphate) by esterifying an acyl-group to the sn-2 position of the glycerol backbone. PA is then transferred to the inner mitochondrial membrane to continue cardiolipin synthesis. Fourth, magnesium-dependent phosphatidate cytidylyltransferase catalyzes the conversion of PA into CDP-diacylglycerol. Fifth, CDP-diacylglycerol--glycerol-3-phosphate 3-phosphatidyltransferase synthesizes phosphatidylglycerophosphate (PGP). Sixth, phosphatidylglycerophosphatase and protein-tyrosine phosphatase dephosphorylates PGP to form phosphatidylglycerol (PG). Last, cardiolipin synthase catalyzes the synthesis of cardiolipin by transferring a phosphatidyl group from a second CDP-diacylglycerol to PG. It requires a divalent metal cation cofactor.

## Proteins
Glycerol-3-phosphate dehydrogenase [NAD(+)], cytoplasmic (Gpd1, P13707); Glycerol-3-phosphate dehydrogenase [NAD(+)], cytoplasmic (Gpd1, Q5DTS5); 1-Acyl-sn-glycerol-3-phosphate acyltransferase epsilon (Agpat5, Q9D1E8); 1-acyl-sn-glycerol-3-phosphate acyltransferase epsilon (Agpat5, Q8CGN6); Phosphatidate cytidylyltransferase 2 (Cds2, Q99L43); Phosphatidate cytidylyltransferase 2 (Cds2, Q6NSU1); CDP-diacylglycerol--glycerol-3-phosphate 3-phosphatidyltransferase, mitochondrial (Pgs1, Q8BHF7); CDP-diacylglycerol--glycerol-3-phosphate 3-phosphatidyltransferase, mitochondrial (Pgs1, Q8R4R7); Phosphatidylglycerophosphatase and protein-tyrosine phosphatase 1 (Ptpmt1, Q66GT5); Phosphatidylglycerophosphatase and protein-tyrosine phosphatase 1 (Ptpmt1, Q9D622); Glycerol-3-phosphate acyltransferase; Cardiolipin synthase

## Genes in the diagram
Gpam, Crls1

## Metabolites
Anteisopentadecanoyl-CoA; CDP-DG(i-17:0/i-21:0); Coenzyme A; Cytidine monophosphate; Cytidine triphosphate; Dihydroxyacetone phosphate; Glycerol 3-phosphate; Hydrogen Ion; LysoPA(8:0/0:0); NAD; NADH; Octanoyl-CoA; PA(8:0/a-15:0); PG(16:0/16:0); Phosphate; Pyrophosphate; Water

## Reactions among these elements
1. Dihydroxyacetone phosphate + NADH => Glycerol 3-phosphate + NAD; catalyst: Glycerol-3-phosphate dehydrogenase [NAD(+)], cytoplasmic (Gpd1)
2. Octanoyl-CoA + Glycerol 3-phosphate => Coenzyme A + LysoPA(8:0/0:0); catalyst: Glycerol-3-phosphate acyltransferase (Gpam)
3. LysoPA(8:0/0:0) + Anteisopentadecanoyl-CoA => Coenzyme A + PA(8:0/a-15:0); catalyst: 1-Acyl-sn-glycerol-3-phosphate acyltransferase epsilon